Cysteine Metabolism in Streptococcus anginosus C238
Subsystem of EMBL GEMs Streptococcus anginosus C238, a genome-scale metabolic model of Streptococcus anginosus C238. It holds 9 reactions and 6 genes.
The model file names no subsystems; reactions are grouped by the subsystem or pathway that their identifiers have in BiGG, VMH, KEGG or MetaCyc, so a group may be only a fragment of its pathway.

1. Alanyl aminopeptidase (cys-gly) (AMPTASECG), EC 3.4.13.18
   Cys-Gly + H2O → L-Cysteine + Glycine  (cytosol)
   Genes: WP_003033292.1 or WP_003037854.1

2. Cysteine synthase  Thiosulfate (AHSERL4), EC 2.5.1.47, 2.5.1.49, 4.2.99.8
   O-Acetyl-L-serine + Reduced thioredoxin + Thiosulfate ⇌ Acetate + L-Cysteine + H+ + Sulfite + Oxidized thioredoxin  (cytosol)
   Genes: WP_003035221.1

3. Cysteine Desulfhydrase (CYSDS), EC 4.4.1.8
   L-Cysteine + H2O → Hydrogen sulfide + Ammonium + Pyruvate  (cytosol)
   Genes: WP_003033920.1

4. Cysteine synthase (CYSS), EC 2.5.1.65
   O-Acetyl-L-serine + Hydrogen sulfide → Acetate + L-Cysteine + H+  (cytosol)
   Genes: WP_003035221.1

5. Cysteine desulfurase (CYSDSF)
   L-Cysteine → L-Alanine + Sulfur  (cytosol)
   Genes: WP_003033292.1

6. Cysteine synthase (CYSS_2), EC 2.5.1.47, 2.5.1.65
   O-Acetyl-L-serine + Hydrogen sulfide → Acetate + L-Cysteine  (cytosol)
   Genes: WP_003035221.1

7. Sulfate adenyltransferase (SADT2), EC 2.7.7.4
   ATP + GTP + H2O + Sulfate → Adenosine 5'-phosphosulfate + GDP + Phosphate + Diphosphate  (cytosol)
   Genes: tuf [WP_003023932_1]

8. Serine O-acetyltransferase (SERAT), EC 2.3.1.30
   Acetyl-CoA + L-Serine ⇌ O-Acetyl-L-serine + CoA  (cytosol)
   Genes: WP_003035131.1

9. O-acetyl-L-serine sulfhydrylase (SLCYSS), EC 2.5.1.47
   O-Acetyl-L-serine + Thiosulfate → Acetate + S-Sulfo-L-cysteine  (cytosol)
   Genes: WP_003033920.1 or WP_003035221.1